Cardiolipin Biosynthesis CL(16:0/16:0/22:5(7Z,10Z,13Z,16Z,19Z)/20:4(5Z,8Z,11Z,14Z)) (SMP0027040, PW027917)

Organism: Homo sapiens
Category: Metabolic

Steps:
1. NADH + Dihydroxyacetone phosphate + Hydrogen Ion => NAD + Glycerol 3-phosphate; enzyme: Glycerol-3-phosphate dehydrogenase [NAD(+)], cytoplasmic (GPD1)
2. Palmityl-CoA + Glycerol 3-phosphate => Coenzyme A + LPA(16:0/0:0); enzyme: Glycerol-3-phosphate acyltransferase 1, mitochondrial (GPAM)
3. Palmityl-CoA + LPA(16:0/0:0) => Coenzyme A + PA(16:0/16:0); enzyme: 1-acyl-sn-glycerol-3-phosphate acyltransferase epsilon (AGPAT5)
4. Cytidine triphosphate + PA(16:0/16:0) => Pyrophosphate + CDP-DG(16:0/16:0); enzyme: Phosphatidate cytidylyltransferase 2 (CDS2); EC 2.7.7.41
5. Glycerol 3-phosphate + CDP-DG(16:0/16:0) => Cytidine monophosphate + PGP(16:0/16:0); enzyme: CDP-diacylglycerol--glycerol-3-phosphate 3-phosphatidyltransferase, mitochondrial (PGS1); EC 2.7.8.5
6. Water + PGP(16:0/16:0) => PG(16:0/16:0) + Phosphate; enzyme: Phosphatidylglycerophosphatase and protein-tyrosine phosphatase 1 (PTPMT1)
7. PG(16:0/16:0) + CDP-DG(22:5(7Z,10Z,13Z,16Z,19Z)/20:4(5Z,8Z,11Z,14Z)) => CL(16:0/16:0/22:5(7Z,10Z,13Z,16Z,19Z)/20:4(5Z,8Z,11Z,14Z)) + Cytidine monophosphate; enzyme: Cardiolipin synthase (CRLS1)

Linked pathways:
Glycolysis via Dihydroxyacetone phosphate

Proteins:
Phosphatidate cytidylyltransferase 2 (CDS2, O95674); Cardiolipin synthase (CRLS1, Q9UJA2); CDP-diacylglycerol--glycerol-3-phosphate 3-phosphatidyltransferase, mitochondrial (PGS1, Q32NB8); Glycerol-3-phosphate acyltransferase 1, mitochondrial (GPAM, Q9HCL2); Glycerol-3-phosphate dehydrogenase [NAD(+)], cytoplasmic (GPD1, P21695); Phosphatidylglycerophosphatase and protein-tyrosine phosphatase 1 (PTPMT1, Q8WUK0); 1-acyl-sn-glycerol-3-phosphate acyltransferase epsilon (AGPAT5, Q9NUQ2)

Metabolites:
CDP-DG(16:0/16:0); CDP-DG(22:5(7Z,10Z,13Z,16Z,19Z)/20:4(5Z,8Z,11Z,14Z)); CL(16:0/16:0/22:5(7Z,10Z,13Z,16Z,19Z)/20:4(5Z,8Z,11Z,14Z)); Coenzyme A; Cytidine monophosphate; Cytidine triphosphate; Dihydroxyacetone phosphate; Glycerol 3-phosphate; Hydrogen Ion; LPA(16:0/0:0); NAD; NADH; PA(16:0/16:0); PG(16:0/16:0); PGP(16:0/16:0); Palmityl-CoA; Phosphate; Pyrophosphate; Water

Description:
Cardiolipin (CL) is an important component of the inner mitochondrial membrane where it constitutes about 20% of the total lipid composition. It is essential for the optimal function of numerous enzymes that are involved in mitochondrial energy metabolism. (Wikipedia) Cardiolipin biosynthesis occurs mainly in the mitochondria, but there also exists an alternative synthesis route for CDP-diacylglycerol that takes place in the endoplasmic reticulum. This second route may supplement this pathway. All membrane-localized enzymes are coloured dark green in the image. First, dihydroxyacetone phosphate (or glycerone phosphate) from glycolysis is used by the cytosolic enzyme glycerol-3-phosphate dehydrogenase [NAD(+)] to synthesize sn-glycerol 3-phosphate. Second, the mitochondrial outer membrane enzyme glycerol-3-phosphate acyltransferase esterifies an acyl-group to the sn-1 position of sn-glycerol 3-phosphate to form 1-acyl-sn-glycerol 3-phosphate (lysophosphatidic acid or LPA). Third, the enzyme 1-acyl-sn-glycerol-3-phosphate acyltransferase converts LPA into phosphatidic acid (PA or 1,2-diacyl-sn-glycerol 3-phosphate) by esterifying an acyl-group to the sn-2 position of the glycerol backbone. PA is then transferred to the inner mitochondrial membrane to continue cardiolipin synthesis. Fourth, magnesium-dependent phosphatidate cytidylyltransferase catalyzes the conversion of PA into CDP-diacylglycerol. Fifth, CDP-diacylglycerol--glycerol-3-phosphate 3-phosphatidyltransferase synthesizes phosphatidylglycerophosphate (PGP). Sixth, phosphatidylglycerophosphatase and protein-tyrosine phosphatase dephosphorylates PGP to form phosphatidylglycerol (PG). Last, cardiolipin synthase catalyzes the synthesis of cardiolipin by transferring a phosphatidyl group from a second CDP-diacylglycerol to PG. It requires a divalent metal cation cofactor.

References:
PMID 16678169, PMID 21173190, PMID 22409430, PMID 18238778, PMID 16460752, PMID 24549054, PMID 7772607, PMID 14702039, PMID 17974005